Metabolism of xenobiotics by cytochrome P450 in Francisella tularensis subsp. novicida PA10-7858
Subsystem of 1386968.3 (emmamglass/PATHGENN), a genome-scale metabolic model of Francisella tularensis subsp. novicida PA10-7858. It holds 24 reactions and 6 genes.
The model file names no subsystems; reactions are grouped by the subsystem or pathway that their identifiers have in BiGG, VMH, KEGG or MetaCyc, so a group may be only a fragment of its pathway.
Identifiers like cep:Cri9333_1664 are KEGG genes, often of other species, which seem to stand in for this genome's matching genes.

1. glutathione-S-transferase, EC 2.5.1.18
   2,3-Epoxyaflatoxin B1 + GSH ⇌ Aflatoxin B1exo-8,9-epoxide-GSH  (cytosol)
   Genes: cep:Cri9333_1664 or samy:DB32_006865 or calo:Cal7507_4477

2. 1,1-Dichloroethylene-Epoxide:Glutathione S-(Chloroepoxyethyl)Transferase [2-(S-Glutathionyl)Acetyl-Chloride-Forming], EC 2.5.1.18
   2,2-Dichlorooxirane + GSH ⇌ 2-(S-Glutathionyl)acetyl chloride + Cl- + H+  (cytosol)
   Genes: cep:Cri9333_1664 or samy:DB32_006865 or calo:Cal7507_4477

3. Trichloroethene:Glutathione S-(1,2-Dichlorovinyl)Transferase, EC 2.5.1.18
   TCE + GSH ⇌ DCVG + H+ + Cl-  (cytosol)
   Genes: cep:Cri9333_1664 or samy:DB32_006865 or calo:Cal7507_4477

4. 2-(S-Glutathionyl)Acetyl-Chloride:Glutathione 2-(S-Glutathionyl)Acetyltransferase, EC 2.5.1.18
   GSH + 2-(S-Glutathionyl)acetyl chloride ⇌ 2-(S-Glutathionyl)acetyl glutathione + H+ + Cl-  (cytosol)
   Genes: cep:Cri9333_1664 or samy:DB32_006865 or calo:Cal7507_4477

5. Chloroacetyl-Chloride:Glutathione S-Chloroacetyltransferase, EC 2.5.1.18
   Chloroacetyl chloride + GSH ⇌ S-(2-Chloroacetyl)glutathione + H+ + Cl-  (cytosol)
   Genes: cep:Cri9333_1664 or samy:DB32_006865 or calo:Cal7507_4477

6. 1-Nitro-5-Hydroxy-6-Glutathionyl-5,6-Dihydronaphthalene Glutathione-Lyase (Epoxide-Forming), EC 2.5.1.18
   1-Nitronaphthalene-5,6-oxide + GSH ⇌ 1-Nitro-5-hydroxy-6-glutathionyl-5,6-dihydronaphthalene  (cytosol)
   Genes: cep:Cri9333_1664 or samy:DB32_006865 or calo:Cal7507_4477

7. 1-Nitro-7-Hydroxy-8-Glutathionyl-7,8-Dihydronaphthalene Glutathione-Lyase (Epoxide-Forming), EC 2.5.1.18
   1-Nitronaphthalene-7,8-oxide + GSH ⇌ 1-Nitro-7-hydroxy-8-glutathionyl-7,8-dihydronaphthalene  (cytosol)
   Genes: cep:Cri9333_1664 or samy:DB32_006865 or calo:Cal7507_4477

8. 2,3-Dihydro-2-S-Glutathionyl-3-Hydroxy Bromobenzene Glutathione-Lyase (Epoxide-Forming), EC 2.5.1.18
   Bromobenzene-2,3-oxide + GSH ⇌ 2,3-Dihydro-2-S-glutathionyl-3-hydroxy bromobenzene  (cytosol)
   Genes: cep:Cri9333_1664 or samy:DB32_006865 or calo:Cal7507_4477

9. 7,8-dihydro-7-hydroxy-8-S-glutathionyl-benzo[a]pyrene hydrolase, EC 2.5.1.18
   Benzo[a]pyrene-cis-7,8-dihydrodiol + GSH ⇌ 7,8-Dihydro-7-hydroxy-8-S-glutathionyl-benzo[a]pyrene + H2O  (cytosol)
   Genes: cep:Cri9333_1664 or samy:DB32_006865 or calo:Cal7507_4477

10. (1S)-Hydroxy-(2S)-Glutathionyl-1,2-Dihydronaphthalene Glutathione-Lyase (Epoxide-Forming), EC 2.5.1.18
   (1S,2R)-Naphthalene epoxide + GSH ⇌ (1S)-Hydroxy-(2S)-glutathionyl-1,2-dihydronaphthalene  (cytosol)
   Genes: cep:Cri9333_1664 or samy:DB32_006865 or calo:Cal7507_4477

11. S-(2,2-Dichloro-1-Hydroxy)Ethyl-Glutathione 2,2-Dichloroacetaldehyde-Lyase (Glutathione-Forming), EC 2.5.1.18
   2,2-Dichloroacetaldehyde + GSH ⇌ S-(2,2-Dichloro-1-hydroxy)ethyl glutathione  (cytosol)
   Genes: cep:Cri9333_1664 or samy:DB32_006865 or calo:Cal7507_4477

12. 4,5-Dihydro-4-Hydroxy-5-S-Glutathionyl-Benzo[A]Pyrene Glutathione-Lyase (Epoxide-Forming), EC 2.5.1.18
   Benzo[a]pyrene-4,5-oxide + GSH ⇌ 4,5-Dihydro-4-hydroxy-5-S-glutathionyl-benzo[a]pyrene  (cytosol)
   Genes: cep:Cri9333_1664 or samy:DB32_006865 or calo:Cal7507_4477

13. 2-Bromoacetaldehyde:Glutathione S-(Formylmethyl)Transferase, EC 2.5.1.18
   2-Bromoacetaldehyde + GSH ⇌ HBr + S-(Formylmethyl)glutathione + H+  (cytosol)
   Genes: cep:Cri9333_1664 or samy:DB32_006865 or calo:Cal7507_4477

14. 1,2-Dibromoethane:Glutathione Ethylenetransferase, EC 2.5.1.18
   1,2-Dibromoethane + GSH ⇌ Glutathione episulfonium ion + H+ + 2 HBr  (cytosol)
   Genes: cep:Cri9333_1664 or samy:DB32_006865 or calo:Cal7507_4477

15. (1R)-Glutathionyl-(2R)-Hydroxy-1,2-Dihydronaphthalene Glutathione-Lyase (Epoxide-Forming), EC 2.5.1.18
   GSH + (1S,2R)-Naphthalene epoxide ⇌ (1R)-Glutathionyl-(2R)-hydroxy-1,2-dihydronaphthalene  (cytosol)
   Genes: cep:Cri9333_1664 or samy:DB32_006865 or calo:Cal7507_4477

16. 3,4-Dihydro-3-Hydroxy-4-S-Glutathionyl Bromobenzene Glutathione-Lyase (Epoxide-Forming), EC 2.5.1.18
   Bromobenzene-3,4-oxide + GSH ⇌ 3,4-Dihydro-3-hydroxy-4-S-glutathionyl bromobenzene  (cytosol)
   Genes: cep:Cri9333_1664 or samy:DB32_006865 or calo:Cal7507_4477

17. 1-Nitro-5-Glutathionyl-6-Hydroxy-5,6-Dihydronaphthalene Glutathione-Lyase (Epoxide-Forming), EC 2.5.1.18
   GSH + 1-Nitronaphthalene-5,6-oxide ⇌ 1-Nitro-5-glutathionyl-6-hydroxy-5,6-dihydronaphthalene  (cytosol)
   Genes: cep:Cri9333_1664 or samy:DB32_006865 or calo:Cal7507_4477

18. (1R)-Hydroxy-(2R)-Glutathionyl-1,2-Dihydronaphthalene Glutathione-Lyase (Epoxide-Forming), EC 2.5.1.18
   (1R,2S)-Naphthalene epoxide + GSH ⇌ (1R)-Hydroxy-(2R)-glutathionyl-1,2-dihydronaphthalene  (cytosol)
   Genes: cep:Cri9333_1664 or samy:DB32_006865 or calo:Cal7507_4477

19. 1-Nitro-7-Glutathionyl-8-Hydroxy-7,8-Dihydronaphthalene Glutathione-Lyase (Epoxide-Forming), EC 2.5.1.18
   GSH + 1-Nitronaphthalene-7,8-oxide ⇌ 1-Nitro-7-glutathionyl-8-hydroxy-7,8-dihydronaphthalene  (cytosol)
   Genes: cep:Cri9333_1664 or samy:DB32_006865 or calo:Cal7507_4477

20. Trichloroethanol:NAD+ oxidoreductase, EC 1.1.1.1
   Chloral hydrate + NADH + H+ ⇌ Trichloroethanol + H2O + NAD  (cytosol)
   Genes: efa:EF0111 or fcf:FNFX1_0402

21. R09415
   6-[2,3-Dihydroxy-1-(hydroxymethyl)propyl]-1,2-dihydro-7-hydroxy-9-methoxy-cyclopenta[c][1]benzopyran-3,4-dione → 2 H+ + alpha-(1,2-Dihydroxyethyl)-1,2,3,4-tetrahydro-7-hydroxy-9-methoxy-3,4-dioxocyclopenta[c][1]benzopyran-6-acetaldehyde  (cytosol)
   Genes: mbj:KQ51_00727

22. R09413
   alpha-(1,2-Dihydroxyethyl)-1,2,3,4-tetrahydro-7-hydroxy-9-methoxy-3,4-dioxocyclopenta[c][1]benzopyran-6-acetaldehyde → 2 H+ + Aflatoxin B1 dialdehyde  (cytosol)
   Genes: mbj:KQ51_00727

23. R09414
   6-[2,3-Dihydroxy-1-(hydroxymethyl)propyl]-1,2-dihydro-7-hydroxy-9-methoxy-cyclopenta[c][1]benzopyran-3,4-dione → 2 H+ + 1,2,3,4-Tetrahydro-alpha,7-dihydroxy-beta-(hydroxymethyl)-9-methoxy-3,4-dioxocyclopenta[c][1]benzopyran-6-propanal  (cytosol)
   Genes: mbj:KQ51_00727

24. R09412
   1,2,3,4-Tetrahydro-alpha,7-dihydroxy-beta-(hydroxymethyl)-9-methoxy-3,4-dioxocyclopenta[c][1]benzopyran-6-propanal → Aflatoxin B1 dialdehyde + 2 H+  (cytosol)
   Genes: mbj:KQ51_00727